Cardiolipin Biosynthesis CL(12:0/14:0/14:1(11Z)/20:0) (PW006135)

Organism: Saccharomyces cerevisiae S288C
Source: YMDB

Proteins:
Probable 1-acyl-sn-glycerol-3-phosphate acyltransferase (SLC1, YDL052C, P33333); Glycerol-3-phosphate O-acyltransferase 1 (GPT1, YBL011W, P32784); Glycerol-3-phosphate O-acyltransferase 2 (GPT2, YKR067W, P36148); Lysophospholipid acyltransferase (ALE1, YOR175C, Q08548); CDP-diacylglycerol--glycerol-3-phosphate 3-phosphatidyltransferase (PGS1, YCL004W, P25578); Phosphatidate cytidylyltransferase (CDS1, YBR029C, P38221); Cardiolipin synthase (CRD1, YDL142C, Q07560); Lipase 5 (TGL5, YOR081C, Q12043); Lipase 4 (TGL4, YKR089C, P36165); Phosphatidylglycerophosphatase GEP4, mitochondrial (GEP4, YHR100C, P38812); Taz1p (N1NWI7); Cld1p (N1P9W4); Mitochondrial distribution and morphology protein 35 (MDM35, YKL053C-A, O60200); Mitochondrial distribution and morphology protein 10 (MDM10, YAL010C, P18409); Maintenance of mitochondrial morphology protein 1 (MMM1, YLL006W, P41800); Mitochondrial distribution and morphology protein 34 (MDM34, YGL219C, P53083); Phosphatidate cytidylyltransferase, mitochondrial (TAM41, YGR046W, P53230); Protein UPS1, mitochondrial (UPS1, YLR193C, Q05776); Lysophosphatidic acid:oleoyl-CoA acyltransferase 1 (LOA1, YPR139C, Q06508); Mitochondrial distribution and morphology protein 12 (MDM12, YOL009C, Q92328)

Metabolites:
Coenzyme A; Glycerol 3-phosphate; Pyrophosphate; LPA(16:0/0:0); Cytidine triphosphate; Palmityl-CoA; Dihydroxyacetone phosphate; Cytidine monophosphate; NADPH; NADP; hexadec-2-enoyl-CoA; palmitoyl-CoA; hydron; water; phosphate; PA(16:0/16:1(9Z)); CL(12:0/14:0/14:1(11Z)/20:0); 1-MLCL(0:0/16:0/16:0/16:0); 2-MLCL(16:0/16:0/16:0/0:0); CDP-DG(12:0/14:0); CDP-DG(14:1(11Z)/20:0); PA(12:0/14:0); PGP(16:0/16:0); PG(16:0/16:0); Glycerone phosphate

Reactions of these enzymes among the pathway's metabolites:
1. PA(12:0/14:0) + Hydrogen Ion + Cytidine triphosphate => Pyrophosphate + CDP-DG(12:0/14:0); enzyme: Phosphatidate cytidylyltransferase (CDS1), Phosphatidate cytidylyltransferase, mitochondrial (TAM41)
2. CDP-DG(12:0/14:0) + Glycerol 3-phosphate => PGP(16:0/16:0) + Hydrogen Ion + Cytidine monophosphate; enzyme: CDP-diacylglycerol--glycerol-3-phosphate 3-phosphatidyltransferase (PGS1)
3. PGP(16:0/16:0) + water => phosphate + PG(16:0/16:0); enzyme: Phosphatidylglycerophosphatase GEP4, mitochondrial (GEP4)
4. PG(16:0/16:0) + CDP-DG(14:1(11Z)/20:0) => Cytidine monophosphate + Hydrogen Ion + CL(12:0/14:0/14:1(11Z)/20:0); enzyme: Cardiolipin synthase (CRD1)
5. CL(12:0/14:0/14:1(11Z)/20:0) => 1-MLCL(0:0/16:0/16:0/16:0); enzyme: Cld1p (N1P9W4)
6. 2-MLCL(16:0/16:0/16:0/0:0) => CL(12:0/14:0/14:1(11Z)/20:0); enzyme: Taz1p (N1NWI7)